Pathway: Protein export - Cellvibrio sp. PSBB023
KEGG pathway ceb03060
Organism: Cellvibrio sp. PSBB023 (Prokaryotes > Bacteria > other Gammaproteobacteria > Cellvibrio)
Genes are placed on KEGG's reference pathway by orthology. The organism may not use every step.
Class: Genetic Information Processing > Folding, sorting and degradation

[Genes]
B0D95_18090: preprotein translocase subunit SecY [K03076]
B0D95_17925: preprotein translocase subunit SecE [K03073]
B0D95_08805: preprotein translocase subunit SecG [K03075]
B0D95_03270: protein-export membrane protein SecD [K03072]
B0D95_03275: protein-export membrane protein SecF [K03074]
B0D95_11680: protein translocase subunit SecDF [K12257]
B0D95_03815: preprotein translocase subunit YajC [K03210]
B0D95_14765: membrane protein insertase YidC [K03217]
B0D95_10550: preprotein translocase subunit SecA [K03070; EC 7.4.2.8]
B0D95_13270: protein-export chaperone SecB [K03071]
B0D95_03945: signal recognition particle protein [K03106; EC 3.6.5.4]
ffs (B0D95_05930): signal recognition particle sRNA small type [K01983]
B0D95_15440: signal recognition particle-docking protein FtsY [K03110]
B0D95_18210: Sec-independent protein translocase TatA [K03116]
B0D95_18205: twin arginine-targeting protein translocase TatB [K03117]
B0D95_18200: twin arginine-targeting protein translocase TatC [K03118]
B0D95_07675: signal peptidase I [K03100; EC 3.4.21.89]
B0D95_08475: signal peptidase I [K03100; EC 3.4.21.89]
B0D95_17660: signal peptidase II [K03101; EC 3.4.23.36]
